Reactions with no subsystem in Pseudomonas putida KT2440
Subsystem of m9-EX_T4hcinnm_e:4.04Context_Model (extrevaro/e-merlin), a genome-scale metabolic model of Pseudomonas putida KT2440. It holds 8 reactions and 15 genes.

1. Catalase  periplasm
   2 Hydrogen peroxide => 2 H2O + O2  (periplasm)
   Genes: PP_0481 or PP_2887

2. Dihydromonapterin reductase
   Dihydromonapterin + H+ + Nicotinamide adenine dinucleotide - reduced => Nicotinamide adenine dinucleotide + Tetrahydromonapterin  (cytosol)
   Genes: PP_2432

3. Glutaredoxin reductase, EC 1.8.4.2
   Glutaredoxin (oxidized) + 2 Reduced glutathione => Glutaredoxin (reduced) + Oxidized glutathione  (cytosol)
   Genes: PP_2958 or PP_5054

4. NADH peroxidase, EC 1.11.1.1
   Hydrogen peroxide + H+ + Nicotinamide adenine dinucleotide - reduced => 2 H2O + Nicotinamide adenine dinucleotide  (cytosol)
   Genes: PP_2439 and PP_2440

5. L Aminoacid acyltransferase
   Acetyl-CoA + Methionine sulfoximine => N Acetylmethionine sulfoximine + Coenzyme A + H+  (cytosol)
   Genes: PP_4846

6. L Phosphinothricin N acyltransferase
   Acetyl-CoA + L Phosphinothricin => N Acetylphosphinothricin + Coenzyme A + H+  (cytosol)
   Genes: PP_1924

7. Alcohol dehydrogenase  forward rxn  ethanol   acetaldehyde
   Ethanol + Pyrroloquinoline-quinone => Acetaldehyde + Reduced pyrroloquinoline-quinone  (periplasm)
   Genes: PP_2674

8. DsbD reductase
   Fused thiol:disulfide interchange protein (oxidized) + Reduced thioredoxin => Fused thiol:disulfide interchange protein (reduced) + Oxidized thioredoxin  (cytosol)
   Genes: (PP_0510 and PP_0561) or (PP_0510 and PP_4235) or (PP_0561 and PP_5069) or (PP_0561 and PP_5215) or (PP_4235 and PP_5069) or (PP_4235 and PP_5215)

Genes: PP_0481, PP_2887, PP_2432, PP_2958, PP_5054, PP_2439, PP_2440, PP_4846, PP_1924, PP_2674, PP_0510, PP_0561, PP_4235, PP_5069, PP_5215